A KEGG organism pathway
Organism: Bacillus mycoides KBAB4 (Prokaryotes > Bacteria > Bacilli > Bacillus)
Derived from the reference map by orthology, which does not show that the pathway is active here.

Reaction sequence 1
1) D-Fructose 6-phosphate => D-Glucosamine 6-phosphate. L-Glutamine + D-Fructose 6-phosphate <=> L-Glutamate + D-Glucosamine 6-phosphate (R00768, EC 2.6.1.16). Catalysed by glutamine---fructose-6-phosphate transaminase (isomerizing): BcerKBAB4_0152.
2) D-Glucosamine 6-phosphate => alpha-D-Glucosamine 1-phosphate. alpha-D-Glucosamine 1-phosphate <=> D-Glucosamine 6-phosphate (R02060, EC 5.4.2.10). Catalysed by phosphoglucosamine mutase: BcerKBAB4_0151.
3) alpha-D-Glucosamine 1-phosphate => N-Acetyl-alpha-D-glucosamine 1-phosphate. Acetyl-CoA + alpha-D-Glucosamine 1-phosphate <=> CoA + N-Acetyl-alpha-D-glucosamine 1-phosphate (R05332, EC 2.3.1.157). Catalysed by bifunctional UDP-N-acetylglucosamine pyrophosphorylase / glucosamine-1-phosphate N-acetyltransferase: BcerKBAB4_0044.
4) N-Acetyl-alpha-D-glucosamine 1-phosphate => UDP-N-acetyl-alpha-D-glucosamine. UTP + N-Acetyl-alpha-D-glucosamine 1-phosphate <=> Diphosphate + UDP-N-acetyl-alpha-D-glucosamine (R00416, EC 2.7.7.23). Catalysed by bifunctional UDP-N-acetylglucosamine pyrophosphorylase / glucosamine-1-phosphate N-acetyltransferase: BcerKBAB4_0044.
5) UDP-N-acetyl-alpha-D-glucosamine => UDP-N-acetyl-3-(1-carboxyvinyl)-D-glucosamine. Phosphoenolpyruvate + UDP-N-acetyl-alpha-D-glucosamine <=> UDP-N-acetyl-3-(1-carboxyvinyl)-D-glucosamine + Orthophosphate (R00660, EC 2.5.1.7). Catalysed by UDP-N-acetylglucosamine 1-carboxyvinyltransferase: BcerKBAB4_5085, BcerKBAB4_5132.
6) UDP-N-acetyl-3-(1-carboxyvinyl)-D-glucosamine => UDP-N-acetylmuramate. UDP-N-acetylmuramate + NAD+ <=> UDP-N-acetyl-3-(1-carboxyvinyl)-D-glucosamine + NADH + H+ (R03191, EC 1.3.1.98). Catalysed by UDP-N-acetylmuramate dehydrogenase: BcerKBAB4_3736, BcerKBAB4_4899. Alternatively: UDP-N-acetylmuramate + NADP+ <=> UDP-N-acetyl-3-(1-carboxyvinyl)-D-glucosamine + NADPH + H+ (R03192, EC 1.3.1.98). Catalysed by UDP-N-acetylmuramate dehydrogenase: BcerKBAB4_3736, BcerKBAB4_4899.

Reaction sequence 2
1) D-Glucose 1-phosphate => dTDP-glucose. dTTP + D-Glucose 1-phosphate <=> Diphosphate + dTDP-glucose (R02328, EC 2.7.7.24). Catalysed by glucose-1-phosphate thymidylyltransferase: BcerKBAB4_1122.
2) dTDP-glucose => dTDP-4-oxo-6-deoxy-D-glucose. dTDP-glucose <=> dTDP-4-oxo-6-deoxy-D-glucose + H2O (R06513, EC 4.2.1.46). Catalysed by dTDP-glucose 4,6-dehydratase: BcerKBAB4_1124.
3) dTDP-4-oxo-6-deoxy-D-glucose <=> dTDP-4-dehydro-beta-L-rhamnose (R06514, EC 5.1.3.13). Catalysed by dTDP-4-dehydrorhamnose 3,5-epimerase: BcerKBAB4_1123.
4) dTDP-4-dehydro-beta-L-rhamnose => dTDP-L-rhamnose. dTDP-L-rhamnose + NADP+ <=> dTDP-4-dehydro-beta-L-rhamnose + NADPH + H+ (R02777, EC 1.1.1.133). Catalysed by dTDP-4-dehydrorhamnose reductase: BcerKBAB4_1125.

Reaction sequence 3
1) alpha-D-Glucose => alpha-D-Glucose 6-phosphate. ATP + alpha-D-Glucose <=> ADP + alpha-D-Glucose 6-phosphate (R01786, EC 2.7.1.2). Catalysed by glucokinase: BcerKBAB4_4116.
2) alpha-D-Glucose 6-phosphate => D-Glucose 1-phosphate. D-Glucose 1-phosphate <=> alpha-D-Glucose 6-phosphate (R00959, EC 5.4.2.2). Catalysed by phosphoglucomutase: BcerKBAB4_4741.
3) D-Glucose 1-phosphate => UDP-glucose. UTP + D-Glucose 1-phosphate <=> Diphosphate + UDP-glucose (R00289, EC 2.7.7.9). Catalysed by UTP--glucose-1-phosphate uridylyltransferase: BcerKBAB4_4740, BcerKBAB4_5071, BcerKBAB4_5423.

Reaction sequence 4
1) UDP-glucose => UDP-glucuronate. UDP-glucose + H2O + 2 NAD+ <=> UDP-glucuronate + 2 NADH + 2 H+ (R00286, EC 1.1.1.22). Catalysed by UDPglucose 6-dehydrogenase: BcerKBAB4_4994, BcerKBAB4_5066, BcerKBAB4_5424.
2) UDP-glucuronate <=> UDP-D-galacturonate (R01385, EC 5.1.3.6). Catalysed by UDP-glucuronate 4-epimerase: BcerKBAB4_5065.

Reaction sequence 5
1) UDP-N-acetyl-alpha-D-glucosamine => UDP-2-acetamido-4-dehydro-2,6-dideoxyglucose. UDP-N-acetyl-alpha-D-glucosamine <=> UDP-2-acetamido-4-dehydro-2,6-dideoxyglucose + H2O (R10266, EC 4.2.1.135). Catalysed by UDP-N-acetylglucosamine 4,6-dehydratase: BcerKBAB4_3403, BcerKBAB4_5070.
2) UDP-2-acetamido-4-dehydro-2,6-dideoxyglucose => UDP-2-acetamido-2,6-dideoxy-alpha-D-glucose. UDP-2-acetamido-4-dehydro-2,6-dideoxyglucose + NADPH + H+ <=> UDP-2-acetamido-2,6-dideoxy-alpha-D-glucose + NADP+ (R12556, EC 1.1.1.-). Catalysed by UDP-4-keto-6-deoxy-GlcNAc-4-reductase: BcerKBAB4_3519.

Reaction sequence 6
1) UDP-glucose <=> UDP-alpha-D-galactose (R00291, EC 5.1.3.2). Catalysed by UDP-glucose 4-epimerase: BcerKBAB4_0257, BcerKBAB4_0424, BcerKBAB4_5056, BcerKBAB4_5244, BcerKBAB4_5669.
2) UDP-alpha-D-galactose <=> UDP-alpha-D-galactofuranose (R00505, EC 5.4.99.9). Catalysed by UDP-galactopyranose mutase: BcerKBAB4_5059.

Reaction sequence 7 (genes listed for only part of it)
1) D-Fructose 6-phosphate <=> D-Mannose 6-phosphate. Reaction R00772. No gene is listed for this step.
2) D-Mannose 6-phosphate <=> D-Mannose 1-phosphate (R01818, EC 5.4.2.8). Catalysed by mannose-1-phosphate guanylyltransferase / phosphomannomutase: BcerKBAB4_4120.
3) D-Mannose 1-phosphate => GDP-mannose. GTP + D-Mannose 1-phosphate <=> Diphosphate + GDP-mannose (R00885, EC 2.7.7.13). Catalysed by mannose-1-phosphate guanylyltransferase / phosphomannomutase: BcerKBAB4_4120.
4) GDP-mannose => GDP-4-dehydro-6-deoxy-D-mannose. Reaction R00888. No gene is listed for this step.
5) GDP-4-dehydro-6-deoxy-D-mannose => GDP-4-amino-4,6-dideoxy-alpha-D-mannose. GDP-4-amino-4,6-dideoxy-alpha-D-mannose + 2-Oxoglutarate <=> GDP-4-dehydro-6-deoxy-D-mannose + L-Glutamate (R10460, EC 2.6.1.102). Catalysed by perosamine synthetase: BcerKBAB4_5670.

Further reactions
UDP-N-acetyl-alpha-D-glucosamine => UDP-2-acetamido-2,6-dideoxy-beta-L-arabino-hexos-4-ulose. UDP-N-acetyl-alpha-D-glucosamine <=> UDP-2-acetamido-2,6-dideoxy-beta-L-arabino-hexos-4-ulose + H2O (R09697, EC 4.2.1.115). Catalysed by UDP-N-acetylglucosamine 4,6-dehydratase: BcerKBAB4_3520.
UDP-N-acetyl-alpha-D-glucosamine => UDP-N-acetyl-2-amino-2-deoxy-D-glucuronate. UDP-N-acetyl-alpha-D-glucosamine + 2 NAD+ + H2O <=> UDP-N-acetyl-2-amino-2-deoxy-D-glucuronate + 2 NADH + 2 H+ (R00421, EC 1.1.1.136). Catalysed by UDP-N-acetyl-D-glucosamine dehydrogenase: BcerKBAB4_0423, BcerKBAB4_5667.
1,6-Anhydro-N-acetyl-beta-muramate => N-Acetylmuramic acid 6-phosphate. ATP + 1,6-Anhydro-N-acetyl-beta-muramate + H2O <=> ADP + N-Acetylmuramic acid 6-phosphate (R12755, EC 2.7.1.170). Catalysed by anhydro-N-acetylmuramic acid kinase: BcerKBAB4_2272.
UDP-N-acetyl-alpha-D-glucosamine <=> UDP-N-acetyl-D-mannosamine (R00420, EC 5.1.3.14). Catalysed by UDP-N-acetylglucosamine 2-epimerase (non-hydrolysing): BcerKBAB4_4993.
D-Glucose 1-phosphate => ADP-glucose. ATP + D-Glucose 1-phosphate <=> Diphosphate + ADP-glucose (R00948, EC 2.7.7.27). Catalysed by glucose-1-phosphate adenylyltransferase: BcerKBAB4_4708, BcerKBAB4_4709.
alpha-D-Glucose 6-phosphate <=> D-Fructose 6-phosphate (R13199, EC 5.3.1.9). Catalysed by glucose-6-phosphate isomerase: BcerKBAB4_4720.
UDP-L-arabinose <=> UDP-L-arabinofuranose (R09009, EC 5.4.99.9). Catalysed by UDP-galactopyranose mutase: BcerKBAB4_5059.

The pathway described above: Biosynthesis of nucleotide sugars - Bacillus mycoides KBAB4
KEGG pathway bwe01250
Class: Pathway map

Modules complete in this genome
UDP-Glc biosynthesis, Glc => UDP-Glc (M00549)
dTDP-L-Rha biosynthesis, Glc-1P => dTDP-L-Rha (M00793)
UDP-GlcNAc biosynthesis, prokaryotes, Fru-6P => UDP-GlcNAc (M00909)
UDP-MurNAc biosynthesis, Fru-6P => UDP-MurNAc (M00995)
UDP-GlcA/GalA biosynthesis, UDP-Glc => UDP-GlcA => UDP-GalA (M00999)
UDP-QuiNAc biosynthesis, UDP-GlcNAc => UDP-QuiNAc (M01009)
UDP-Galf biosynthesis, UDP-Glc => UDP-Galf (M01004)
UDP-XylNAc biosynthesis, UDP-GlcNAc => UDP-XylNAc (M01005)
